Tyrosine, Tryptophan, and Phenylalanine Metabolism in an organism or community that the file does not name
Subsystem of P2_F2 (Mvgnu/glyclact), a genome-scale metabolic model of an organism or community that the file does not name. It holds 23 reactions and 31 genes.
The model file names no subsystems; reactions are grouped by the subsystem or pathway that their identifiers have in BiGG, VMH, KEGG or MetaCyc, so a group may be only a fragment of its pathway.

reaction | equation | compartment | EC | gene rule | PMID
AMID2: Amidase | H2O + 2 Phenylacetamide → Ammonium + Phenylacetic acid | cytosol | 3.5.1.11, 3.5.1.4 | GBIGEBHN_03831 | -
DDPA: 3-deoxy-D-arabino-heptulosonate 7-phosphate synthetase | D-Erythrose 4-phosphate + H2O + Phosphoenolpyruvate → 2-Dehydro-3-deoxy-D-arabino-heptonate 7-phosphate + Phosphate | cytosol | 2.5.1.54 | GBIGEBHN_02848 or GBIGEBHN_03222 or GBIGEBHN_04453 | -
DHQS: 3-dehydroquinate synthase | 2-Dehydro-3-deoxy-D-arabino-heptonate 7-phosphate → 3-Dehydroquinate + Phosphate | cytosol | 4.2.3.4 | GBIGEBHN_00884 | -
DHQTi: 3-dehydroquinate dehydratase, irreversible | 3-Dehydroquinate → 3-Dehydroshikimate + H2O | cytosol | 4.2.1.10 | GBIGEBHN_02318 or GBIGEBHN_02634 or GBIGEBHN_04057 | -
SHK3Dr: Shikimate dehydrogenase | 3-Dehydroshikimate + H+ + NADPH ⇌ NADP+ + Shikimate | cytosol | 1.1.1.25, 1.1.1.282 | GBIGEBHN_00627 or GBIGEBHN_02097 | -
SHKK: Shikimate kinase | ATP + Shikimate → ADP + H+ + Shikimate 5-phosphate | cytosol | 2.7.1.71 | GBIGEBHN_00106 or GBIGEBHN_00720 or GBIGEBHN_00885 | -
PSCVT: 3-phosphoshikimate 1-carboxyvinyltransferase | Phosphoenolpyruvate + Shikimate 5-phosphate ⇌ 5-O-(1-Carboxyvinyl)-3-phosphoshikimate + Phosphate | cytosol | 2.5.1.19 | GBIGEBHN_03732 | -
CHORS: Chorismate synthase | 5-O-(1-Carboxyvinyl)-3-phosphoshikimate → Chorismate + Phosphate | cytosol | 4.2.3.5 | GBIGEBHN_01558 | -
ANS: Anthranilate synthase | Chorismate + L-Glutamine → Anthranilate + L-Glutamate + H+ + Pyruvate | cytosol | 4.1.3.27 | GBIGEBHN_03890 and GBIGEBHN_03892 | -
ANPRT: Anthranilate phosphoribosyltransferase | Anthranilate + 5-Phospho-alpha-D-ribose 1-diphosphate → Diphosphate + N-(5-Phospho-D-ribosyl)anthranilate | cytosol | 2.4.2.18 | GBIGEBHN_00832 or GBIGEBHN_03892 | -
PRAIi: Phosphoribosylanthranilate isomerase (irreversible) | N-(5-Phospho-D-ribosyl)anthranilate → 1-(2-Carboxyphenylamino)-1-deoxy-D-ribulose 5-phosphate | cytosol | 5.3.1.24 | GBIGEBHN_02678 | -
IGPS: Indole-3-glycerol-phosphate synthase | 1-(2-Carboxyphenylamino)-1-deoxy-D-ribulose 5-phosphate + H+ → C'-(3-Indolyl)-glycerol 3-phosphate + CO2 + H2O | cytosol | 4.1.1.48 | GBIGEBHN_02678 | -
TRPS1: Tryptophan synthase (indoleglycerol phosphate) | C'-(3-Indolyl)-glycerol 3-phosphate + L-Serine → Glyceraldehyde 3-phosphate + H2O + L-Tryptophan | cytosol | 4.2.1.20 | GBIGEBHN_02676 and GBIGEBHN_02677 | -
TRPS3: Tryptophan synthase (indoleglycerol phosphate) | C'-(3-Indolyl)-glycerol 3-phosphate → Glyceraldehyde 3-phosphate + Indole | cytosol | 4.1.2.8, 4.2.1.20 | GBIGEBHN_02676 and GBIGEBHN_02677 | -
TRPS2: Tryptophan synthase (indole) | Indole + L-Serine → H2O + L-Tryptophan | cytosol | 4.2.1.122, 4.2.1.20 | GBIGEBHN_02676 and GBIGEBHN_02677 | -
PHETA1: Phenylalanine transaminase | 2-Oxoglutarate + L-Phenylalanine ⇌ L-Glutamate + Phenylpyruvate | cytosol | 2.6.1.1, 2.6.1.5, 2.6.1.57, 2.6.1.9 | GBIGEBHN_00998 or GBIGEBHN_01072 or GBIGEBHN_02240 or GBIGEBHN_03351 or GBIGEBHN_03419 or GBIGEBHN_03739 | -
TYRTA: Tyrosine transaminase | 2-Oxoglutarate + L-Tyrosine ⇌ 3-(4-Hydroxyphenyl)pyruvate + L-Glutamate | cytosol | 2.6.1.1, 2.6.1.5, 2.6.1.57, 2.6.1.9 | GBIGEBHN_00998 or GBIGEBHN_01072 or GBIGEBHN_02240 or GBIGEBHN_03351 or GBIGEBHN_03419 or GBIGEBHN_03739 | -
TYRTAi: Tyrosine transaminase  irreversible | 3-(4-Hydroxyphenyl)pyruvate + L-Glutamate → 2-Oxoglutarate + L-Tyrosine | cytosol | 2.6.1.1, 2.6.1.5, 2.6.1.57, 2.6.1.9 | GBIGEBHN_00998 | -
CHORM: Chorismate mutase | Chorismate → Prephenate | cytosol | 5.4.99.5 | GBIGEBHN_03410 or GBIGEBHN_04001 or GBIGEBHN_04002 | -
PPND: Prephenate dehydrogenase | NAD+ + Prephenate → 3-(4-Hydroxyphenyl)pyruvate + CO2 + NADH | cytosol | 1.3.1.12 | GBIGEBHN_04002 | -
PPNDH: Prephenate dehydratase | H+ + Prephenate → CO2 + H2O + Phenylpyruvate | cytosol | 4.2.1.51, 4.2.1.91 | GBIGEBHN_04001 | -
INDPYRD: Indole 3 pyruvate decarboxylase | H+ + Indolepyruvate ⇌ CO2 + Indole 3 acetaldehyde | cytosol | 4.1.1.43, 4.1.1.74 | GBIGEBHN_03160 | -
TYRPpp: Phospho-L-tyrosine phosphatase (periplasmic) | H2O + Phosphotyrosine → Phosphate + L-Tyrosine | periplasm | - | - | -

Genes: GBIGEBHN_03831, GBIGEBHN_00832, GBIGEBHN_03892, GBIGEBHN_03890, GBIGEBHN_03410, GBIGEBHN_04001, GBIGEBHN_04002, GBIGEBHN_01558, GBIGEBHN_02848, GBIGEBHN_03222, GBIGEBHN_04453, GBIGEBHN_00884, GBIGEBHN_02318, GBIGEBHN_02634, GBIGEBHN_04057, GBIGEBHN_02678, GBIGEBHN_03160, GBIGEBHN_00998, GBIGEBHN_01072, GBIGEBHN_02240, GBIGEBHN_03351, GBIGEBHN_03419, GBIGEBHN_03739, GBIGEBHN_03732, GBIGEBHN_00627, GBIGEBHN_02097, GBIGEBHN_00106, GBIGEBHN_00720, GBIGEBHN_00885, GBIGEBHN_02676, GBIGEBHN_02677